One subsystem of AGORA2 Staphylococcus epidermidis VCU105, a genome-scale metabolic model of Staphylococcus epidermidis VCU105, version 2.01: 29 reactions and 28 genes.

1. 4-amino-4-deoxychorismate synthase, EC 2.6.1.85
   chorismate + L-glutamine → 4-amino-4-deoxychorismate + L-glutamate  (cytosol)
   Genes: 904328.3.1429_22.peg or 904328.3.1430_21.peg

2. 4-aminobenzoate synthase, EC 4.1.3.38
   4-amino-4-deoxychorismate → 4-Aminobenzoate + H+ + Pyruvate  (cytosol)
   Genes: 904328.3.1428.peg

3. dihydropteroate synthase, EC 2.5.1.15
   2-Amino-4-hydroxy-6-hydroxymethyl-7,8-dihydropteridine + 4-Aminobenzoate → Dihydropteroate + H2O  (cytosol)
   Genes: (WP_002470175.1 or SEVCU105_RS10485) or aroA

4. dihydrofolate synthase, EC 6.3.2.12
   ATP + Dihydropteroate + L-glutamate → ADP + 7,8-Dihydrofolate + H+ + phosphate  (cytosol)
   Genes: 904328.3.912_11_19.peg

5. dihydrofolate reductase, EC 1.5.1.3
   7,8-Dihydrofolate + NADP+ ⇌ Folate + NADPH  (cytosol)
   Genes: SEVCU105_RS01855

6. Dihydrofolate Reductase, EC 1.5.1.3
   7,8-Dihydrofolate + H+ + NADPH ⇌ NADP+ + 5,6,7,8-Tetrahydrofolate  (cytosol)
   Genes: 904328.3.1784_12.peg

7. 5-Formyltetrahydrofolate:L-glutamate N-formiminotransferase
   5-formyltetrahydrofolate(2-) + L-glutamate ⇌ H+ + N-Formyl-L-glutamate + 5,6,7,8-Tetrahydrofolate  (cytosol)
   Genes: WP_002470252.1 or SEVCU105_RS08505

8. TetrahydrofolateL-glutamate gamma-ligase (ADP-forming), EC 6.3.2.17
   ATP + L-glutamate + 5,6,7,8-Tetrahydrofolate → ADP + H+ + phosphate + Tetrahydrofolyl-[Glu](2)  (cytosol)
   Genes: 904328.3.912_11_19.peg

9. Formate-Tetrahydrofolate Ligase, EC 6.3.2.17
   ATP + Formate + 5,6,7,8-Tetrahydrofolate → 10-Formyltetrahydrofolate + ADP + phosphate  (cytosol)
   Genes: SEVCU105_RS05820 or EQW00_RS05655

10. Folylpolyglutamate Synthetase (10Fthf), EC 6.3.2.17
   10-Formyltetrahydrofolate + ATP + 4 L-glutamate → 10-formyltetrahydrofolate-[Glu](5) + ADP + 3 H2O + H+ + phosphate  (cytosol)
   Genes: SEVCU105_RS06150 and SEVCU105_RS06150

11. Methenyltetrahydrofolate Cyclohydrolase, EC 3.5.4.9
   H2O + 5,10-Methenyltetrahydrofolate ⇌ 10-Formyltetrahydrofolate + H+  (cytosol)
   Genes: (SEVCU105_RS05820 or EQW00_RS05655) or (SEVCU105_RS04770 and SEVCU105_RS04770)

12. Glutamate formiminotransferase (EC 2.1.2.5) @ Glutamate formyltransferase
   5-Formiminotetrahydrofolate + L-glutamate ⇌ N-Formimidoyl-L-glutamate + H+ + 5,6,7,8-Tetrahydrofolate  (cytosol)
   Genes: SEVCU105_RS08505 or WP_002470252.1

13. Glycine Cleavage System, EC 2.1.2.10
   Glycine + NAD+ + 5,6,7,8-Tetrahydrofolate → CO2 + 5,10-Methylenetetrahydrofolate + NADH + Ammonium  (cytosol)
   Genes: SEVCU105_RS04815 or purN

14. methylenetetrahydrofolate reductase NADPH2, EC 1.5.1.20
   5-Methyltetrahydrofolate + NADP+ ⇌ 2 H+ + 5,10-Methylenetetrahydrofolate + NADPH  (cytosol)
   Genes: SEVCU105_RS04445

15. Methylenetetrahydrofolate Dehydrogenase (NADP), EC 1.5.1.5
   5,10-Methylenetetrahydrofolate + NADP+ ⇌ 5,10-Methenyltetrahydrofolate + NADPH  (cytosol)
   Genes: SEVCU105_RS04770 and SEVCU105_RS04770

16. aminomethyltransferase
   5-formyltetrahydrofolate(2-) + H+ ⇌ H2O + 5,10-Methenyltetrahydrofolate  (cytosol)
   Genes: purN or SEVCU105_RS04815

17. rxn03005
   N2-Formyl-N1-(5-phospho-D-ribosyl)glycinamide + 2 H+ + 5,6,7,8-Tetrahydrofolate ⇌ N1-(5-Phospho-D-ribosyl)glycinamide + H2O + 5,10-Methenyltetrahydrofolate  (cytosol)
   Genes: purN or SEVCU105_RS04815

18. dihydropteroate synthase, EC 2.5.1.15
   2-Amino-4-hydroxy-6-hydroxymethyl-7,8-dihydropteridine diphosphate + 4-Aminobenzoate → Dihydropteroate + Diphosphate  (cytosol)
   Genes: 904328.3.4.peg

19. alkaline phosphatase (Dihydroneopterin), EC 3.1.3.1
   7,8-dihydroneopterin 3-triphosphate(4-) + 3 H2O → Dihydroneopterin + 2 H+ + 3 phosphate  (cytosol)
   Genes: SEVCU105_RS07035 or WP_002470345.1 or uptA

20. dihydroneopterin aldolase, EC 4.1.2.25
   Dihydroneopterin → 2-Amino-4-hydroxy-6-hydroxymethyl-7,8-dihydropteridine + glycolaldehyde  (cytosol)
   Genes: 904328.3.3_7.peg

21. 2-amino-4-hydroxy-6-hydroxymethyldihydropteridine diphosphokinase, EC 2.7.6.3
   2-Amino-4-hydroxy-6-hydroxymethyl-7,8-dihydropteridine + ATP → 2-Amino-4-hydroxy-6-hydroxymethyl-7,8-dihydropteridine diphosphate + AMP + H+  (cytosol)
   Genes: 904328.3.2.peg

22. Meso-diaminopimelate D-dehydrogenase, EC 1.4.1.16
   meso-2,6-Diaminoheptanedioate + H2O + NADP+ ⇌ H+ + L-2-Amino-6-oxopimelate + NADPH + Ammonium  (cytosol)
   Genes: 904328.3.1749.peg

23. Dihydroneopterin triphosphate pyrophosphatase, EC 3.6.1.-
   7,8-dihydroneopterin 3-triphosphate(4-) + H2O → Dihydroneopterin monophosphate + H+ + Diphosphate  (cytosol)

24. Dihydroneopterin monophosphate dephosphorylase, EC 3.6.1.-
   Dihydroneopterin monophosphate + H2O → Dihydroneopterin + phosphate  (cytosol)

25. 5-Formethyltetrahydrofolate Cyclo-Ligase, EC 6.3.3.2
   5-formyltetrahydrofolate(2-) + ATP → ADP + 5,10-Methenyltetrahydrofolate + phosphate  (cytosol)
   Genes: SEVCU105_RS01330 or EQW00_RS06500

26. GTP 7, 8-8, 9-Dihydrolase, EC 3.5.4.16
   GTP + H2O → Formamidopyrimidine nucleoside triphosphate  (cytosol)
   Genes: SEVCU105_RS02750

27. Formamidopyrimidine Nucleoside Triphosphate 7, 8-8, 9-Dihydrolase, EC 3.5.4.16
   Formamidopyrimidine nucleoside triphosphate + H2O → 2,5-Diaminopyrimidine nucleoside triphosphate + Formate + H+  (cytosol)
   Genes: SEVCU105_RS02750

28. GTP 7, 8-8, 9-Dihydrolase, EC 3.5.4.16
   2,5-Diaminopyrimidine nucleoside triphosphate → 2,5-Diamino-6-(5-triphosphoryl-3,4-trihydroxy-2-oxopentyl)- amino-4-oxopyrimidine  (cytosol)
   Genes: SEVCU105_RS02750

29. 2-Amino-4-Hydroxy-6- (Erythro-1, 2, 3-Trihydroxypropyl) Dihydropteridine Triphosphate 7, 8-8, 9-Dihydrolase, EC 3.5.4.16
   7,8-dihydroneopterin 3-triphosphate(4-) + H2O → 2,5-Diamino-6-(5-triphosphoryl-3,4-trihydroxy-2-oxopentyl)- amino-4-oxopyrimidine  (cytosol)
   Genes: SEVCU105_RS02750

Genes: WP_002470252.1, SEVCU105_RS08505, 904328.3.1428.peg, 904328.3.1429_22.peg, 904328.3.1430_21.peg, SEVCU105_RS07035, WP_002470345.1, uptA, 904328.3.1749.peg, SEVCU105_RS01855, 904328.3.1784_12.peg, 904328.3.912_11_19.peg, 904328.3.3_7.peg, WP_002470175.1, SEVCU105_RS10485, aroA, 904328.3.4.peg, purN, SEVCU105_RS04815, SEVCU105_RS06150, SEVCU105_RS01330, EQW00_RS06500, SEVCU105_RS05820, EQW00_RS05655, 904328.3.2.peg, SEVCU105_RS04445, SEVCU105_RS04770, SEVCU105_RS02750

Subsystem: Folate metabolism